One subsystem of model_lp12 (SystemsBioinformatics/pub-data), a genome-scale metabolic model of Lactiplantibacillus plantarum WCFS1: 5 reactions and 1 gene.

1. R04007 (4-Coumarylalcohol<=>p-Hydroxyphenyllignin)
   4-Coumaryl alcohol <-> p-Hydroxyphenyl lignin  (C 00001)
   Genes: lp_0374

2. R11550 (6-Hydroxyferuloyl-CoA<=>Scopoletin+CoA)
   6-Hydroxyferuloyl-CoA <-> CoA + Scopoletin  (C 00001)

3. R07443 (5-Hydroxyconiferylalcohol<=>5-Hydroxy-guaiacyllignin)
   5-Hydroxyconiferyl alcohol <-> 5-Hydroxy-guaiacyl lignin  (C 00001)
   Genes: lp_0374

4. R03919 (Sinapylalcohol<=>Syringyllignin)
   Sinapyl alcohol <-> Syringyl lignin  (C 00001)
   Genes: lp_0374

5. R02596 (Coniferylalcohol<=>Guaiacyllignin)
   Coniferyl alcohol <-> Guaiacyl lignin  (C 00001)
   Genes: lp_0374

Subsystem: Phenylpropanoid biosynthesis